Model Exported from COBRA Toolbox (hongzhonglu/yeast_GEM_multi_omics_analysis): One carbon pool by folate
Organism: Saccharomyces cerevisiae S288C
8 reactions and 5 genes.

1. 5,10-methylenetetrahydrofolate reductase (NADPH) (r_0080)
   5,10-methylenetetrahydrofolate + H+ + NADPH => 5-methyltetrahydrofolate + NADP(+)  (cytoplasm)
   Genes: MET13 or MET12
   Note: model.S(601,63) curated (PR #222)

2. methylenetetrahydrofolate dehydrogenase (NADP) (r_0732)
   5,10-methylenetetrahydrofolate + NADP(+) <=> 5,10-methenyl-THF + NADPH  (cytoplasm)
   Genes: ADE3

3. methenyltetrahydrofolate cyclohydrolase (r_0725)
   5,10-methenyl-THF + H2O <=> 10-formyl-THF + H+  (cytoplasm)
   Genes: ADE3

4. formate-tetrahydrofolate ligase (r_0446)
   ATP + formate + THF <=> 10-formyl-THF + ADP + phosphate  (cytoplasm)
   Genes: ADE3

5. 5-formethyltetrahydrofolate cyclo-ligase (r_0084)
   5-formyltetrahydrofolic acid + ATP => 5,10-methenyl-THF + ADP + phosphate  (cytoplasm)
   Genes: FAU1

6. methylenetetrahydrofolate dehydrogenase (NAD) (r_0731)
   5,10-methylenetetrahydrofolate + NAD => 5,10-methenyl-THF + NADH  (cytoplasm)
   Genes: MTD1

7. 5-formethyltetrahydrofolate cyclo-ligase (r_1623)
   5-formyltetrahydrofolic acid + ATP => 5,10-methenyl-THF + ADP + phosphate  (cytoplasm)
   Genes: FAU1

8. 5-formyltetrahydrofolate:10-formyltetrahydrofolate isomerase (r_1624)
   5-formyltetrahydrofolic acid + ATP + H2O => 10-formyl-THF + ADP + H+ + phosphate  (cytoplasm)
   Genes: FAU1

Genes: MET13, MET12, FAU1, ADE3, MTD1